Phenylalanine metabolism in Mycobacterium abscessus M152
Subsystem of AGORA2 Mycobacterium abscessus M152, a genome-scale metabolic model of Mycobacterium abscessus M152, version 2.01. It holds 13 reactions and 21 genes.
Reactions are grouped by the subsystem they have in other AGORA2 strains.

1. 3-deoxy-D-arabino-heptulosonate 7-phosphate synthetase (DDPA), EC 4.1.2.15
   D-Erythrose 4-phosphate + H2O + Phosphoenolpyruvate → 2-Dehydro-3-deoxy-D-arabino-heptonate 7-phosphate + phosphate  (cytoplasm)
   Genes: unknown gene and Y1I_RS0103225 and unknown gene
   MetaNetX MNXR1486

2. 3-dehydroquinate synthase (DHQS), EC 4.2.3.4
   2-Dehydro-3-deoxy-D-arabino-heptonate 7-phosphate → 3-Dehydroquinate + phosphate  (cytoplasm)
   Genes: Y1I_RS0117085
   MetaNetX MNXR1594

3. 3-dehydroquinate dehydratase, irreversible (DHQTi), EC 4.2.1.10
   3-Dehydroquinate → 3-Dehydroshikimate + H2O  (cytoplasm)
   Genes: Y1I_RS0117090
   MetaNetX MNXR55233

4. shikimate dehydrogenase (SHK3Dr), EC 1.1.1.25
   3-Dehydroshikimate + H+ + NADPH ⇌ NADP+ + Shikimate  (cytoplasm)
   Genes: Y1I_RS0117050
   MetaNetX MNXR55917

5. shikimate kinase (SHKK), EC 2.7.1.71
   ATP + Shikimate → ADP + H+ + Shikimate 5-phosphate  (cytoplasm)
   Genes: 1176125.3.3397_1.peg
   MetaNetX MNXR4842

6. 3-phosphoshikimate 1-carboxyvinyltransferase (PSCVT), EC 2.5.1.19
   Phosphoenolpyruvate + Shikimate 5-phosphate ⇌ 5-O-(1-Carboxyvinyl)-3-phosphoshikimate + phosphate  (cytoplasm)
   Genes: 1176125.3.1509.peg
   MetaNetX MNXR4464

7. chorismate synthase (CHORS), EC 4.2.3.5
   5-O-(1-Carboxyvinyl)-3-phosphoshikimate → chorismate + phosphate  (cytoplasm)
   Genes: 1176125.3.3396_9.peg
   MetaNetX MNXR1160

8. chorismate mutase (CHORM), EC 5.4.99.5
   chorismate → Prephenate  (cytoplasm)
   Genes: 1176125.3.3902_10.peg
   MetaNetX MNXR1159

9. L-arogenate:2-oxoglutarate aminotransferase (LARGNAT), EC 2.6.1.57
   L-Arogenate + Oxaloacetate ⇌ L-aspartate + Prephenate  (cytoplasm)
   Genes: 1176125.3.1430_21.peg or 1176125.3.1546_21.peg or 1176125.3.2908_21.peg or 1176125.3.3234_21.peg or 1176125.3.3266_21.peg or 1176125.3.3571_20.peg or 1176125.3.396_17.peg or 1176125.3.4524_21.peg or 1176125.3.4661_21.peg or 1176125.3.470_17.peg
   MetaNetX MNXR8691

10. prephenate dehydratase (PPNDH), EC 4.2.1.51
   H+ + Prephenate → CO2 + H2O + keto-phenylpyruvate  (cytoplasm)
   Genes: 1176125.3.4455_13.peg
   MetaNetX MNXR4404

11. Phenylalanine Transaminase (PHETA1), EC 2.6.1.1, 2.6.1.42, 2.6.1.5, 2.6.1.57, 2.6.1.58, 2.6.1.9
   2-Oxoglutarate + L-phenylalanine ⇌ L-glutamate + keto-phenylpyruvate  (cytoplasm)
   Genes: 1176125.3.1430_21.peg or 1176125.3.1546_21.peg or 1176125.3.2908_21.peg or 1176125.3.3234_21.peg or 1176125.3.3266_21.peg or 1176125.3.3571_20.peg or 1176125.3.396_17.peg or 1176125.3.4524_21.peg or 1176125.3.4661_21.peg or 1176125.3.470_17.peg
   Rhea 25155; KEGG R00694; MetaNetX MNXR102631

12. 2-oxopent-4-enoate hydratase (OP4ENH), EC 4.2.1.80
   H2O + 2-Oxopent-4-enoate → 4-Hydroxy-2-oxopentanoate  (cytoplasm)
   Genes: Y1I_RS0100200
   MetaNetX MNXR69594

13. 4-hydroxy-2-oxopentanoate aldolase (HOPNTAL), EC 4.1.3.39
   4-Hydroxy-2-oxopentanoate → Acetaldehyde + Pyruvate  (cytoplasm)
   Genes: Y1I_RS0100190
   MetaNetX MNXR2997